Results_151012_ethanol_0.25_iMM904_NADcorrected_1127_FTHFLm_YPEtoh (tlawrence3/Tasmanian-Devil): Alternate Carbon Metabolism
Organism: Saccharomyces cerevisiae S288C
8 reactions and 12 genes.
The model file names no subsystems; reactions are grouped by the subsystem or pathway that their identifiers have in BiGG, VMH, KEGG or MetaCyc, so a group may be only a fragment of its pathway.

- 2 Acetaldehyde => R Acetoin in the cytosol. Acetaldehyde condensation, encoded by PDC1 or PDC6 or PDC5.
- Acetaldehyde + H2O + NADP+ => Acetate + 2 H + Nicotinamide adenine dinucleotide phosphate reduced in the cytosol. Aldehyde dehydrogenase (acetaldehyde, NADP) (EC 1.2.1.-, 1.2.1.4, 1.2.1.5), encoded by ALD6.
- D Glucosamine 6 phosphate + H2O => D Fructose 6 phosphate + Ammonium in the cytosol. Glucosamine-6-phosphate deaminase (EC 3.5.99.6), no gene assigned.
- H2O + UDPglucose => 1 4 alpha D Glucosyl n + H + UDP in the cytosol. Glycogen  starch  synthase, encoded by (GLG1 and GSY1) or (GLG2 and GSY1) or (GLG1 and GSY2) or (GLG2 and GSY2).
- 1 4 alpha D Glucosyl n => Glycogen + H2O in the cytosol. 1 4 alpha glucan branching enzyme, encoded by GLC3.
- H2O + L_Lactaldehyde + NAD+ => 2 H + L_Lactate + Nicotinamide adenine dinucleotide reduced in the cytosol. Lactaldehyde dehydrogenase (EC 1.2.1.22), no gene assigned.
- Glycerol 3 phosphate + H2O => Glycerol + Phosphate in the cytosol. Glycerol-3-phosphatase (EC 3.1.3.2, 3.1.3.21), encoded by GPP2 or GPP1.
- ATP + Glycerol => ADP + Glycerol 3 phosphate + H in the cytosol. Glycerol kinase (EC 2.7.1.30), encoded by GUT1.

Genes: PDC1, PDC6, PDC5, ALD6, GPP2, GPP1, GLC3, GLG1, GSY1, GLG2, GSY2, GUT1